# Phosphatidylcholine Biosynthesis PC(22:1(13Z)/16:0) (SMP0131171, PW132839)

Organism: Mus musculus
Category: Metabolite Pathway / Metabolic
Propagated by homology from PW015698

## Description
Phosphatidylcholines (PC) are a class of phospholipids that incorporate a phosphocholine headgroup into a diacylglycerol backbone. They are the most abundant phospholipid in eukaryotic cell membranes and has both structural and signalling roles. In eukaryotes, there exist two phosphatidylcholine biosynthesis pathways: the Kennedy pathway and the methylation pathway. The Kennedy pathway begins with the direct phosphorylation of free choline into phosphocholine followed by conversion into CDP-choline and subsequently phosphatidylcholine. It is the major synthesis route in animals. The methylation pathway involves the 3 successive methylations of phosphatidylethanolamine to form phosphatidylcholine. The first reaction of the Kennedy pathway involves the cytosol-localized enzyme choline/ethanolamine kinase catalyzing the conversion of choline into phosphocholine. Second, choline-phosphate cytidylyltransferase, localized to the endoplasmic reticulum membrane, catalyzes the conversion of phosphocholine to CDP-choline. Last, choline/ethanolaminephosphotransferase catalyzes phosphatidylcholine biosynthesis from CDP-choline. It requires either magnesium or manganese ions as cofactors. A parallel Kennedy pathway forms phosphatidylethanolamine from ethanolamine - the only difference being a different enzyme, ethanolamine-phosphate cytidylyltransferase, catalyzing the second step. Phosphatidylethanolamine is also synthesized from phosphatidylserine in the mitochondrial membrane by phosphatidylserine decarboxylase. Phosphatidylethanolamine funnels into the methylation pathway in which phosphatidylethanolamine N-methyltransferase (PEMT) then catalyzes three sequential N-methylation steps to convert phosphatidylethanolamine to phosphatidylcholine. PEMT uses S-adenosyl-L-methionine as a methyl donor.

## Reactions among these elements
1. Ethanolamine + Adenosine triphosphate => O-Phosphoethanolamine + Adenosine diphosphate + Hydrogen Ion; enzyme: Choline/ethanolamine kinase (Chka)
2. Cytidine triphosphate + O-Phosphoethanolamine => Pyrophosphate + CDP-ethanolamine; enzyme: Ethanolamine-phosphate cytidylyltransferase (Pcyt2)
3. CDP-ethanolamine + DG(22:1(13Z)/16:0/0:0) => Cytidine monophosphate + PE(22:1(13Z)/16:0); enzyme: Choline/ethanolaminephosphotransferase
4. S-Adenosylmethionine + PE(22:1(13Z)/16:0) => S-Adenosylhomocysteine + PE-NMe(22:1(13Z)/16:0); enzyme: Phosphatidylethanolamine N-methyltransferase
5. PE-NMe(22:1(13Z)/16:0) + S-Adenosylmethionine => PE-NMe2(22:1(13Z)/16:0) + S-Adenosylhomocysteine; enzyme: Phosphatidylethanolamine N-methyltransferase
6. S-Adenosylmethionine + PE-NMe2(22:1(13Z)/16:0) => S-Adenosylhomocysteine + PC(22:1(13Z)/16:0); enzyme: Phosphatidylethanolamine N-methyltransferase
7. Choline + Adenosine triphosphate => Phosphorylcholine + Adenosine diphosphate; enzyme: Choline/ethanolamine kinase (Chka)
8. Phosphorylcholine + Cytidine triphosphate + Hydrogen Ion => CDP-Choline + Pyrophosphate; enzyme: Choline-phosphate cytidylyltransferase (Pcyt1a)
9. CDP-Choline + DG(22:1(13Z)/16:0/0:0) => Cytidine monophosphate + Hydrogen Ion + PC(22:1(13Z)/16:0); enzyme: Choline/ethanolaminephosphotransferase
10. PS(22:1(13Z)/16:0) => PE(22:1(13Z)/16:0) + Carbon dioxide; enzyme: Phosphatidylserine decarboxylase

## Proteins
Ethanolamine-phosphate cytidylyltransferase (Pcyt2, Q922E4); Phosphatidylethanolamine N-methyltransferase (Pemt, Q61907); Phosphatidylethanolamine N-methyltransferase (Pemt, Q8R0I1); Choline-phosphate cytidylyltransferase; Choline/ethanolamine kinase; Choline/EthanolaminePhosphoTransferase

## Genes in the diagram
Chka, Cept1

## Metabolites
Adenosine diphosphate; Adenosine triphosphate; Carbon dioxide; CDP-Choline; CDP-ethanolamine; Choline; Cytidine monophosphate; Cytidine triphosphate; DG(22:1(13Z)/16:0/0:0); Ethanolamine; Hydrogen Ion; O-Phosphoethanolamine; PC(22:1(13Z)/16:0); PE(22:1(13Z)/16:0); PE-NMe(22:1(13Z)/16:0); PE-NMe2(22:1(13Z)/16:0); Phosphorylcholine; PS(22:1(13Z)/16:0); Pyrophosphate; S-Adenosylhomocysteine; S-Adenosylmethionine

## References
PMID 8307580, PMID 7918629, PMID 9148929, PMID 15489334, PMID 21183079, PMID 9714798, PMID 10706593, PMID 19468303